One subsystem of SRR9205879.asm1 (Gibbons-Lab/2021_microbiome_course_data), a genome-scale metabolic model of an organism or community that the file does not name: 6 reactions and 3 genes.
The model file names no subsystems; reactions are grouped by the subsystem or pathway that their identifiers have in BiGG, VMH, KEGG or MetaCyc, so a group may be only a fragment of its pathway.

1. Acetate CoA ligase AMP-forming
   Acetate + ATP => Acetyl adenylate + Diphosphate  (cytosol)
   Genes: k141_49_383

2. Acetyl adenylate CoA ligase AMP-forming
   Acetyl adenylate + CoA <=> Acetyl-CoA + AMP  (cytosol)
   Genes: k141_49_383

3. Alpha-D-Glucose 1-epimerase
   D-Glucose <=> Beta-D-Glucose  (cytosol)

4. ATP D-glucose 6-phosphotransferase
   ATP + Beta-D-Glucose => ADP + Beta D glucose 6 phosphate + H+  (cytosol)
   Genes: k141_49_353

5. Aldose 1-epimerase, EC 5.1.3.3
   Alpha D-glucose <=> D-Glucose  (cytosol)
   Genes: k141_59_51

6. Hexokinase (D-glucose:ATP)
   ATP + D-Glucose => ADP + D-Glucose 6-phosphate + H+  (cytosol)
   Genes: k141_49_353

Genes: k141_49_383, k141_49_353, k141_59_51

Subsystem: Carbohydrate Metabolism